Listeria_monocytogenes_serotype_7_SLCC_2482 (opencobra/cobratoolbox): Citric acid cycle
Organism: Listeria monocytogenes serotype 7
11 reactions and 7 genes.

1. Aconitase, EC 4.2.1.3
   Citrate <=> Isocitrate  (cytosol)
   Genes: 863767.5.peg.1705

2. aconitase (half-reaction B, Isocitrate hydro-lyase), EC 4.2.1.3
   cis-Aconitate + H2O <=> Isocitrate  (cytosol)
   Genes: 863767.5.peg.1705

3. Isocitrate Dehydrogenase (NADP)
   Isocitrate + NADP+ => 2-Oxoglutarate + CO2 + NADPH  (cytosol)
   Genes: 863767.5.peg.1628

4. aconitase (half-reaction A, Citrate hydro-lyase), EC 4.2.1.3
   Citrate <=> cis-Aconitate + H2O  (cytosol)
   Genes: 863767.5.peg.1705

5. fumarate reductase
   Fumarate + Menaquinol 8 => Menaquinone 8 + Succinate  (cytosol)
   Genes: 863767.5.peg.359

6. fumarate reductase, EC 1.3.99.1
   2-Demethylmenaquinol 8 + Fumarate => 2-Demethylmenaquinone 8 + Succinate  (cytosol)
   Genes: 863767.5.peg.359

7. fumarate reductase
   Fumarate + Ubiquinol-8 => Ubiquinone-8 + Succinate  (cytosol)

8. Fumarase, EC 4.2.1.2
   Fumarate + H2O <=> (S)-malate(2-)  (cytosol)
   Genes: 863767.5.peg.2294

9. malic enzyme (NAD), EC 1.1.1.38, 1.1.1.39
   (S)-malate(2-) + NAD+ => CO2 + NADH + pyruvate  (cytosol)
   Genes: 863767.5.peg.1980

10. pyruvate carboxylase, EC 6.4.1.1
   ATP + Bicarbonate + pyruvate => ADP + H+ + Oxaloacetate + phosphate  (cytosol)
   Genes: 863767.5.peg.1122

11. Oxaloacetate synthase, reversible
   Citrate + CoA + H+ <=> Acetyl-CoA + H2O + Oxaloacetate  (cytosol)
   Genes: 863767.5.peg.1629